One subsystem of 1307.4627 (emmamglass/Bacterial_Pathogens_GENRE_Database), a genome-scale metabolic model of Streptococcus suis: 86 reactions and 104 genes.
The model file names no subsystems; reactions are grouped by the subsystem or pathway that their identifiers have in BiGG, VMH, KEGG or MetaCyc, so a group may be only a fragment of its pathway.
Gene identifiers with a prefix, such as brk:CWS35_01960, appear to be sequence matches in KEGG and can belong to other species.

- APS + PPi => Sulfate + ATP in the cytosol. Sulfate Adenylyltransferase (EC 2.7.7.4), encoded by brk:CWS35_01960 or gur:Gura_3828 or bvl:BF3285c1_0489 or ksc:CD178_02331 or bsym:CIT39_26695 or cfm:BJL90_12025 or bob:GN304_01215.
- ATP + APS <=> 3-phosphoadenylylsulfate + ADP + H+ in the cytosol. Adenylylsulfate Kinase (EC 2.7.1.25), encoded by brk:CWS35_01960 or gur:Gura_3828 or bvl:BF3285c1_0489 or ksc:CD178_02331 or bsym:CIT39_26695 or cfm:BJL90_12025 or bob:GN304_01215.
- PPi => dATP in the cytosol. Deoxyadenosine 5'-Triphosphate:Dna Deoxynucleotidyltransferase (Dna-Directed) (EC 2.7.7.7), encoded by rrs:RoseRS_1899 or ssut:TL13_1229 or rbar:AWN76_001780 or fpf:DCC35_03840 or salq:SYNTR_2004 or srp:SSUST1_1849 or ssk:SSUD12_1497 or sst:SSUST3_0604 or ssb:SSUBM407_0002 or rgn:RGna_12450 or ssut:TL13_1117 or snx:SPNOXC00190 or sst:SSUST3_1474.
- ATP + dADP <=> ADP + dATP in the cytosol. Dadp Phosphotransferase (EC 2.7.4.6), encoded by mig:Metig_1455 or ssq:SSUD9_0988.
- Phosphoenolpyruvate + H+ + dADP <=> Pyruvate + dATP in the cytosol. dATP:pyruvate 2-O-phosphotransferase (EC 2.7.1.40), encoded by ssk:SSUD12_1393.
- GDP + Phosphoenolpyruvate + H+ <=> Pyruvate + GTP in the cytosol. GTP:pyruvate 2-O-phosphotransferase (EC 2.7.1.40), encoded by ssk:SSUD12_1393.
- Phosphoenolpyruvate + H+ + dGDP <=> Pyruvate + dGTP in the cytosol. dATP:pyruvate O2-phosphotransferase (EC 2.7.1.40), encoded by ssk:SSUD12_1393.
- H2O + dGTP <=> Triphosphate + Deoxyguanosine + H+ in the cytosol. dGTP triphosphohydrolase (EC 3.1.5.1), encoded by trb:HB776_06920 or ssb:SSUBM407_0317 or ssv:SSU98_0348.
- ATP + dGDP <=> ADP + dGTP in the cytosol. Dgdp Phosphotransferase (EC 2.7.4.6), encoded by mig:Metig_1455 or ssq:SSUD9_0988.
- H2O + dGTP => PPi + 2 H+ + dGMP in the cytosol. 2'-Deoxyguanosine 5'-triphosphate diphosphohydrolase (EC 3.6.1.-, 3.6.1.19), encoded by ntr:B0W44_04475 or ssb:SSUBM407_1590.
- dGMP + H2O => Phosphate + Deoxyguanosine in the cytosol. 2'-Deoxyguanosine 5'-monophosphate phosphohydrolase (EC 3.1.3.5), encoded by ssui:T15_1540 or tco:Theco_1499 or ssus:NJAUSS_0941 or sgg:SGGBAA2069_c11720 or sst:SSUST3_1947 or bcir:C2I06_22655 or sgo:SGO_0096 or bih:BIP78_1623 or paeq:R50912_06795.
- ATP + H+ + dGMP <=> ADP + dGDP in the cytosol. Dgmp Phosphotransferase (EC 2.7.4.12, 2.7.4.8), encoded by sst:SSUST3_0417.
- GDP + trdrd <=> dGDP + H2O + trdox in the cytosol. 2'-Deoxyguanosine 5'-diphosphate:oxidized-thioredoxin (EC 1.17.4.1), encoded by abi:Aboo_1160 or sst:SSUST3_1221 or thm:CL1_0862 or ssb:SSUBM407_0740 or jpo:G7058_09485.
- ADP + trdrd <=> dADP + H2O + trdox in the cytosol. 2'-Deoxyadenosine 5'-diphosphate:oxidized-thioredoxin (EC 1.17.4.1), encoded by abi:Aboo_1160 or sst:SSUST3_1221 or thm:CL1_0862 or ssb:SSUBM407_0740 or jpo:G7058_09485.
- ATP + H+ + dAMP <=> ADP + dADP in the cytosol. Atp:Damp Phosphotransferase (EC 2.7.4.11, 2.7.4.3), encoded by ssb:SSUBM407_0090.
- PPi => dGTP in the cytosol. Deoxyguanosine 5'-Triphosphate:Dna Deoxynucleotidyltransferase (Dna-Directed) (EC 2.7.7.7), encoded by rrs:RoseRS_1899 or ssut:TL13_1229 or rbar:AWN76_001780 or fpf:DCC35_03840 or salq:SYNTR_2004 or srp:SSUST1_1849 or ssk:SSUD12_1497 or sst:SSUST3_0604 or ssb:SSUBM407_0002 or rgn:RGna_12450 or ssut:TL13_1117 or snx:SPNOXC00190 or sst:SSUST3_1474.
- Guanine + deoxyribose-1-phosphate => Deoxyguanosine + Phosphate in the cytosol. Deoxyguanosine:orthophosphate ribosyltransferase (EC 2.4.2.1, 2.4.2.4), encoded by ssb:SSUBM407_1344 or ssa:SSA_2046 or sst:SSUST3_1309.
- HYXN + deoxyribose-1-phosphate => Deoxyinosine + Phosphate in the cytosol. Deoxyinosine:orthophosphate ribosyltransferase (EC 2.4.2.1, 2.4.2.4), encoded by ssb:SSUBM407_1344 or ssa:SSA_2046 or sst:SSUST3_1309.
- H2O + H+ + Deoxyadenosine <=> NH3 + Deoxyinosine in the cytosol. Deoxyadenosine Aminohydrolase (EC 3.5.4.4), encoded by ssut:TL13_1233.
- ADPribose + H2O => ribose-5-phosphate + AMP + 2 H+ in the cytosol. Adp-Ribose Pyrophosphatase (EC 3.6.1.-, 3.6.1.13, 3.6.1.21), encoded by ssb:SSUBM407_1473 or pvo:PVOR_12075.
- H2O + AMP => Phosphate + Adenosine in the cytosol. 5'-Nucleotidase (EC 3.1.3.5), encoded by ssui:T15_1540 or tco:Theco_1499 or ssus:NJAUSS_0941 or sgg:SGGBAA2069_c11720 or sst:SSUST3_1947 or bcir:C2I06_22655 or sgo:SGO_0096 or bih:BIP78_1623 or paeq:R50912_06795.
- Adenosine + Phosphate <=> Adenine + Ribose 1-phosphate in the cytosol. Purine Nucleoside Phosphorylase (EC 2.4.2.1), encoded by ssb:SSUBM407_1344 or ssa:SSA_2046 or sst:SSUST3_1309.
- Adenine + deoxyribose-1-phosphate => Deoxyadenosine + Phosphate in the cytosol. Deoxyadenosine:orthophosphate ribosyltransferase (EC 2.4.2.1), encoded by ssb:SSUBM407_1344 or ssa:SSA_2046 or sst:SSUST3_1309.
- PRPP + Adenine => PPi + AMP + H+ in the cytosol. ADENPRIBOSYLTRAN-RXN (EC 2.4.2.7, 2.4.2.8), encoded by ssb:SSUBM407_0650 or syf:Synpcc7942_2454 or sst:SSUST3_0014.
- HYXN + Ribose 1-phosphate => Inosine + Phosphate in the cytosol. Inosine:Phosphate Alpha-D-Ribosyltransferase (EC 2.4.2.1, 2.4.2.15), encoded by ssb:SSUBM407_1344 or ssa:SSA_2046 or sst:SSUST3_1309.
- H2O + IMP <=> Phosphate + Inosine in the cytosol. 5'-AMP nucleotidase (EC 3.1.3.5, 3.1.3.99), encoded by ssui:T15_1540 or tco:Theco_1499 or ssus:NJAUSS_0941 or sgg:SGGBAA2069_c11720 or sst:SSUST3_1947 or bcir:C2I06_22655 or sgo:SGO_0096 or bih:BIP78_1623 or paeq:R50912_06795.
- H2O + H+ + Adenosine <=> NH3 + Inosine in the cytosol. Adenosine Deaminase (EC 3.5.4.4), encoded by ssut:TL13_1233.
- XAN + Ribose 1-phosphate => Xanthosine + Phosphate in the cytosol. Xanthosine:Orthophosphate Ribosyltransferase (EC 2.4.2.-, 2.4.2.1), encoded by ssb:SSUBM407_1344 or ssa:SSA_2046 or sst:SSUST3_1309.
- Guanine + Ribose 1-phosphate => Guanosine + Phosphate in the cytosol. Purine Nucleoside Phosphorylase (EC 2.4.2.1, 2.4.2.15), encoded by ssb:SSUBM407_1344 or ssa:SSA_2046 or sst:SSUST3_1309.
- H2O + GMP <=> Phosphate + Guanosine in the cytosol. 5'-AMP nucleotidase (EC 3.1.3.5), encoded by ssui:T15_1540 or tco:Theco_1499 or ssus:NJAUSS_0941 or sgg:SGGBAA2069_c11720 or sst:SSUST3_1947 or bcir:C2I06_22655 or sgo:SGO_0096 or bih:BIP78_1623 or paeq:R50912_06795.
- dAMP + H2O => Phosphate + Deoxyadenosine in the cytosol. 2'-Deoxyadenosine 5'-monophosphate phosphohydrolase (EC 3.1.3.5), encoded by ssui:T15_1540 or tco:Theco_1499 or ssus:NJAUSS_0941 or sgg:SGGBAA2069_c11720 or sst:SSUST3_1947 or bcir:C2I06_22655 or sgo:SGO_0096 or bih:BIP78_1623 or paeq:R50912_06795.
- Urate + NADH + O2 + H+ => 5-Hydroxyisourate + H2O + NAD in the cytosol. Urate,Nadh:Oxygen Oxidoreductase (5-Hydroxyisourate Forming) (EC 1.14.13.113), encoded by kgy:EHF36_08190.
- H2O + ATP => ADP + Phosphate + H+ in the cytosol. 3.6.4.9-RXN (EC 3.6.1.15, 3.6.1.3, 3.6.1.5), encoded by sst:SSUST3_0226 or ssus:NJAUSS_1288 or cbei:LF65_00678 or saf:SULAZ_1426 or abae:CL176_10830 or ssut:TL13_0615 or salt:AO058_07370 or srp:SSUST1_0574 or ssu:SSU05_0222.
- 2',3'-Cyclic GMP + H2O <=> Gp + H+ in the cytosol. 2',3'-Cyclic GMP 3'-nucleotidohydrolase (EC 3.1.4.16), encoded by ssus:NJAUSS_0941 or bcir:C2I06_22655 or sst:SSUST3_1934.
- H2O + Gp => Phosphate + Guanosine in the cytosol. 3'-nucleotidase (GMP) (EC 3.1.3.6), encoded by ssus:NJAUSS_0941 or bcir:C2I06_22655 or sst:SSUST3_1934.
- 2',3'-Cyclic AMP + H2O <=> 3'-AMP + H+ in the cytosol. 2',3'-Cyclic AMP 3'-nucleotidohydrolase (EC 3.1.4.16), encoded by ssus:NJAUSS_0941 or bcir:C2I06_22655 or sst:SSUST3_1934.
- H2O + 3'-AMP => Phosphate + Adenosine in the cytosol. 3'-Adenosine monophosphate phosphohydrolase (EC 3.1.3.6), encoded by ssus:NJAUSS_0941 or bcir:C2I06_22655 or sst:SSUST3_1934.
- PRPP + Guanine => PPi + H+ + GMP in the cytosol. Diphosphate 5-Phospho-Alpha-D-Ribosyltransferase (EC 2.4.2.22, 2.4.2.7, 2.4.2.8), encoded by ssb:SSUBM407_0650 or syf:Synpcc7942_2454 or wko:WKK_04270 or sst:SSUST3_0014.
- NADPH + 2 H+ + GMP => NH3 + NADP + IMP in the cytosol. Inosine-5'-Phosphate:Nadp+ Oxidoreductase (Aminating) (EC 1.6.6.8, 1.7.1.7), encoded by ssk:SSUD12_0971.
- GTP + L-Aspartate + IMP => Phosphate + GDP + 2 H+ + Adenylosuccinate in the cytosol. ADENYLOSUCCINATE-SYNTHASE-RXN (EC 6.3.4.4), encoded by sst:SSUST3_1806.
- Adenylosuccinate <=> AMP + Fumarate in the cytosol. 6-N-(1,2-dicarboxyethyl)AMP AMP-lyase (EC 4.3.2.2), encoded by sst:SSUST3_0043.
- SAICAR <=> AICAR + Fumarate in the cytosol. 6-N-(1,2-Dicarboxyethyl)Amp Amp-Lyase (EC 4.3.2.2), encoded by sst:SSUST3_0043.
- 10-Formyltetrahydrofolate + AICAR <=> FAICAR + Tetrahydrofolate in the cytosol. 10-Formyltetrahydrofolate:5'-phosphoribosyl-5-amino-4- (EC 2.1.2.3), encoded by sst:SSUST3_0034.
- 10-Formyltetrahydrofolate + GAR <=> H+ + Tetrahydrofolate + N-Formyl-GAR in the cytosol. Phosphoribosylglycinamide Formyltransferase (EC 2.1.2.2), encoded by sst:SSUST3_0033.
- H2O + ATP + L-Glutamine + N-Formyl-GAR => 5'-Phosphoribosylformylglycinamidine + ADP + Phosphate + L-Glutamate + H+ in the cytosol. Phosphoribosylformylglycinamidine Synthase (EC 6.3.5.3), encoded by ssq:SSUD9_0029.
- ATP + 5'-Phosphoribosylformylglycinamidine <=> ADP + Phosphate + H+ + AIR in the cytosol. Phosphoribosylformylglycinamidine Cyclo-Ligase (EC 6.3.3.1), encoded by clt:CM240_2724 or sst:SSUST3_0032.
- AIR + ATP + H2CO3 => 5-phosphoribosyl-5-carboxyaminoimidazole + ADP + Phosphate + 2 H+ in the cytosol. 5-Amino-1-(5-Phospho-D-Ribosyl)Imidazole:Carbon-Dioxide Ligase (Adp-Forming) (EC 6.3.4.18), encoded by sst:SSUST3_0041.
- FAICAR => H2O + IMP in the cytosol. IMP 1,2-hydrolase (decyclizing) (EC 2.1.2.3, 3.5.4.10), encoded by sst:SSUST3_0034.
- H2O + NAD + IMP <=> NADH + H+ + XMP in the cytosol. IMP dehydrogenase (EC 1.1.1.205), encoded by ssuy:YB51_10015 or mfv:Mfer_0194.
- XMP + ATP + NH3 => PPi + AMP + 3 H+ + GMP in the cytosol. Gmp Synthetase (EC 6.3.4.1, 6.3.5.2), encoded by ssb:SSUBM407_1031.
- ATP + H+ + GMP <=> ADP + GDP in the cytosol. Guanylate Kinase (EC 2.7.4.8), encoded by sst:SSUST3_0417.
- H2O + ATP + L-Glutamine + XMP => PPi + AMP + L-Glutamate + 3 H+ + GMP in the cytosol. GMP synthase (EC 6.3.5.2), encoded by ssb:SSUBM407_1031.
- H2O + XMP => Phosphate + Xanthosine in the cytosol. Xanthosine 5'-Phosphate Phosphohydrolase (EC 3.1.3.5), encoded by ssui:T15_1540 or tco:Theco_1499 or ssus:NJAUSS_0941 or sgg:SGGBAA2069_c11720 or sst:SSUST3_1947 or bcir:C2I06_22655 or sgo:SGO_0096 or bih:BIP78_1623 or paeq:R50912_06795.
- 5-Amino-4-imidazolecarboxyamide + PRPP => AICAR + PPi + H+ in the cytosol. 1-(5'-Phosphoribosyl)-5-Amino-4-Imidazolecarboxamide:Pyrophosphate Phosphoribosyltransferase (EC 2.4.2.7), encoded by ssb:SSUBM407_0650 or syf:Synpcc7942_2454.
- ATP + AMP + H+ <=> 2 ADP in the cytosol. Adenylokinase (EC 2.7.4.3), encoded by ssb:SSUBM407_0090.
- IDP + ATP <=> ITP + ADP in the cytosol. ATP:IDP phosphotransferase (EC 2.7.4.6), encoded by mig:Metig_1455 or ssq:SSUD9_0988.
- H2O + ITP => PPi + 2 H+ + IMP in the cytosol. Inosine 5'-triphosphate pyrophosphohydrolase (EC 3.6.1.-, 3.6.1.19, 3.6.1.8), encoded by ntr:B0W44_04475 or ssb:SSUBM407_1590.
- =>. ATP:ADP phosphatransferase, encoded by mig:Metig_1455 or ssq:SSUD9_0988. Closed in the default model.
- ATP + GDP <=> ADP + GTP in the cytosol. Gdp Phosphotransferase (EC 2.7.4.6), encoded by mig:Metig_1455 or ssq:SSUD9_0988.
- dIDP + ATP <=> dITP + ADP in the cytosol. Atp:Didp Phosphotransferase (EC 2.7.4.6), encoded by mig:Metig_1455 or ssq:SSUD9_0988.
- H2O + dITP => dIMP + PPi + 2 H+ in the cytosol. 2'-Deoxyinosine-5'-triphosphate pyrophosphohydrolase (EC 3.6.1.-, 3.6.1.19), encoded by ntr:B0W44_04475 or ssb:SSUBM407_1590.
- 5'-Phosphoribosyl-4-carboxy-5-aminoimidazole => 5-phosphoribosyl-5-carboxyaminoimidazole + H+ in the cytosol. 5-carboxyamino-1-(5-phospho-D-ribosyl)imidazole carboxymutase (EC 5.4.99.18), encoded by ssk:SSUD12_0041.
- ATP + GTP <=> AMP + 2 H+ + Guanosine 5'-triphosphate,3'-diphosphate in the cytosol. Gtp Diphosphokinase (EC 2.7.6.5), encoded by sup:YYK_04345 or sst:SSUST3_1933.
- Guanosine 5'-triphosphate,3'-diphosphate + H2O => Guanosine 3',5'-bis(diphosphate) + Phosphate + H+ in the cytosol. Guanosine-5'-Triphosphate,3'-Diphosphate Pyrophosphatase (EC 3.6.1.11, 3.6.1.40), encoded by tav:G4V39_10830.
- H2O + Guanosine 3',5'-bis(diphosphate) => PPi + GDP in the cytosol. Guanosine-3',5'-bis(diphosphate) 3'-pyrophosphohydrolase (EC 3.1.7.2), encoded by sst:SSUST3_1933.
- PPi => ATP in the cytosol. AMP polynucleotidylexotransferase (EC 2.7.7.19, 2.7.7.48, 2.7.7.6), encoded by coo:CCU_27490 or ssb:SSUBM407_0119 or ele:Elen_0715 or ssk:SSUD12_0324 or ssu:SSU05_0423 or sst:SSUST3_0132 or ssk:SSUD12_0100.
- PPi => GTP in the cytosol. Gtp:Rna Guanylyltransferase (Dna-Directed) (EC 2.7.7.48, 2.7.7.6), encoded by coo:CCU_27490 or ssb:SSUBM407_0119 or ele:Elen_0715 or ssk:SSUD12_0324 or ssu:SSU05_0423 or sst:SSUST3_0132 or ssk:SSUD12_0100.
- PRPP + XAN => PPi + H+ + XMP in the cytosol. Xmp:Pyrophosphate Phosphoribosyltransferase (EC 2.4.2.22, 2.4.2.8), encoded by wko:WKK_04270 or sst:SSUST3_0014.
- ATP + APS => Sulfate + H+ + AppppA in the cytosol. APS:ATP adenylyltransferase (EC 2.7.7.53), encoded by mmal:CKJ54_13250 or erd:G7062_09790.
- AppppA + H2O <=> 2 ADP in the cytosol. Bis(5'-Nucleosyl)-Tetraphosphatase (Symmetrical) (EC 3.6.1.41), encoded by cfu:CFU_0805.
- H2O + AppppA <=> ATP + AMP + H+ in the cytosol. P1,P4-Bis(5'-Adenosyl)-Tetraphosphate Adenylohydrolase (EC 3.6.1.17, 3.6.1.61), encoded by pyw:PYWP30_01139.
- ATP + ADP => Phosphate + H+ + AppppA in the cytosol. ADP:ATP adenylyltransferase (EC 2.7.7.53), encoded by mmal:CKJ54_13250 or erd:G7062_09790.
- H2O + GTP => PPi + 2 H+ + GMP in the cytosol. GTP diphosphohydrolase (diphosphate-forming) (EC 3.6.1.19, 3.6.1.8), encoded by ntr:B0W44_04475 or ssb:SSUBM407_1590.
- PRPP + HYXN => PPi + H+ + IMP in the cytosol. Hypoxanthine Phosphoribosyltransferase (EC 2.4.2.8), encoded by sst:SSUST3_0014.
- ATP => cAMP + PPi + H+ in the cytosol. Adenylate Cyclase, Nucleus (EC 4.6.1.1), encoded by ter:Tery_3412 or rhl:LPU83_pLPU83d0820 or len:LEP3755_10520 or aba:Acid345_2395 or lfs:HFV01_24045.
- H2O + cAMP => AMP + H+ in the cytosol. Adenosine 3',5'-Phosphate 5'-Nucleotidohydrolase, Nucleus (EC 3.1.4.17, 3.1.4.53), encoded by halg:HUG10_17610.
- GTP => cGMP + PPi + H+ in the cytosol. Guanylate Cyclase, Nucleus (EC 4.6.1.1, 4.6.1.2), encoded by ter:Tery_3412 or rhl:LPU83_pLPU83d0820 or len:LEP3755_10520 or aba:Acid345_2395 or lfs:HFV01_24045.
- Phosphate => GDP in the cytosol. Polyribonucleotide:Phosphate Guanylyltransferase (EC 2.7.7.8), encoded by sst:SSUST3_1769 or has:Halsa_1323.
- Phosphate => ADP in the cytosol. Polyribonucleotide:Phosphate Adenylyltransferase (EC 2.7.7.8), encoded by sst:SSUST3_1769 or has:Halsa_1323.
- ADP + 2 H+ + Carbamoylphosphate => ATP + CO2 + NH3 in the cytosol. ATP:carbamate phosphotransferase (EC 2.7.2.2), encoded by ssu:SSU05_0627.
- ATP + L-Aspartate + 5'-Phosphoribosyl-4-carboxy-5-aminoimidazole => ADP + Phosphate + 2 H+ + SAICAR in the cytosol. Phosphoribosylaminoimidazole-Succinocarboxamide Synthetase (EC 6.3.2.6), encoded by sst:SSUST3_0029.
- XppppX + H2O => H+ + XMP + XTP in the cytosol. P1,P4-Bis(5'-nucleosyl)-tetraphosphate nucleotidohydrolase (EC 3.6.1.17), encoded by pyw:PYWP30_01139.
- XTP + H2O => PPi + 2 H+ + XMP in the cytosol. XTP pyrophosphohydrolase (EC 3.6.1.-, 3.6.1.19, 3.6.1.66), encoded by ntr:B0W44_04475 or ssb:SSUBM407_1590.
- GppppG + H2O => GTP + H+ + GMP in the cytosol. Bis(5'-Nucleosyl)-Tetraphosphatase (Asymmetrical) (EC 3.6.1.17), encoded by pyw:PYWP30_01139.
- H2O + L-Glutamine + PRPP => PPi + L-Glutamate + H+ + 5-Phosphoribosylamine in the cytosol. Glutamine Ribosylpyrophosphate 5-Phosphate Amidotransferase (EC 2.4.2.14), encoded by ssq:SSUD9_0030.
- 5-Phosphoribosylamine + ATP + Glycine => ADP + Phosphate + H+ + GAR in the cytosol. Phosphoribosylglycinamide Synthetase (EC 6.3.4.13), encoded by ssq:SSUD9_0038.

Genes: sst:SSUST3_1806, brk:CWS35_01960, gur:Gura_3828, bvl:BF3285c1_0489, ksc:CD178_02331, bsym:CIT39_26695, cfm:BJL90_12025, bob:GN304_01215, rrs:RoseRS_1899, ssut:TL13_1229, rbar:AWN76_001780, fpf:DCC35_03840, salq:SYNTR_2004, srp:SSUST1_1849, ssk:SSUD12_1497, sst:SSUST3_0604, ssb:SSUBM407_0002, rgn:RGna_12450, ssut:TL13_1117, snx:SPNOXC00190, sst:SSUST3_1474, sst:SSUST3_0033, ssk:SSUD12_0971, sst:SSUST3_0043, ssb:SSUBM407_1344, ssa:SSA_2046, sst:SSUST3_1309, ssb:SSUBM407_1031, ssb:SSUBM407_1473, pvo:PVOR_12075, ssui:T15_1540, tco:Theco_1499, ssus:NJAUSS_0941, sgg:SGGBAA2069_c11720, sst:SSUST3_1947, bcir:C2I06_22655, sgo:SGO_0096, bih:BIP78_1623, paeq:R50912_06795, kgy:EHF36_08190, abi:Aboo_1160, sst:SSUST3_1221, thm:CL1_0862, ssb:SSUBM407_0740, jpo:G7058_09485, sst:SSUST3_0034, sst:SSUST3_0417, sst:SSUST3_0226, ssus:NJAUSS_1288, cbei:LF65_00678, saf:SULAZ_1426, abae:CL176_10830, ssut:TL13_0615, salt:AO058_07370, srp:SSUST1_0574, ssu:SSU05_0222, ssq:SSUD9_0029, sst:SSUST3_1934, trb:HB776_06920, ssb:SSUBM407_0317, ssv:SSU98_0348, ssb:SSUBM407_0650, syf:Synpcc7942_2454, sst:SSUST3_0014, wko:WKK_04270, ssb:SSUBM407_0090, tav:G4V39_10830, mig:Metig_1455, ssq:SSUD9_0988, ssk:SSUD12_0041, sup:YYK_04345, sst:SSUST3_1933, ssuy:YB51_10015, mfv:Mfer_0194, coo:CCU_27490, ssb:SSUBM407_0119, ele:Elen_0715, ssk:SSUD12_0324, ssu:SSU05_0423, sst:SSUST3_0132, ssk:SSUD12_0100, ssq:SSUD9_0038, cfu:CFU_0805, sst:SSUST3_0041, mmal:CKJ54_13250, erd:G7062_09790, ntr:B0W44_04475, ssb:SSUBM407_1590, ter:Tery_3412, rhl:LPU83_pLPU83d0820, len:LEP3755_10520, aba:Acid345_2395, lfs:HFV01_24045, sst:SSUST3_1769, has:Halsa_1323, ssut:TL13_1233, ssk:SSUD12_1393, ssu:SSU05_0627, sst:SSUST3_0029, clt:CM240_2724, sst:SSUST3_0032, pyw:PYWP30_01139, halg:HUG10_17610, ssq:SSUD9_0030

Subsystem: Purine metabolism